One subsystem of AGORA2 Escherichia coli O104 H4 str 09 7901, a genome-scale metabolic model of Escherichia coli O104 H4 str 09 7901, version 2.01: 14 reactions and 18 genes.

reaction | equation | compartment | EC | gene rule | PMID
3,4-Dihydroxy-2-butanone-4-phosphate synthase | D-ribulose 5-phosphate(2-) → 3,4-dihydroxy-2-butanone 4-phosphate + Formate + proton | cytosol | 4.1.99.12 | 1048266.3.3947_6.peg | -
riboflavin synthase | 4-(1-D-Ribitylamino)-5-aminouracil + 3,4-dihydroxy-2-butanone 4-phosphate → 6,7-Dimethyl-8-(1-D-ribityl)lumazine + 2 Water + hydrogenphosphate | cytosol | 2.5.1.9 | 1048266.3.848_8.peg | -
riboflavin synthase | 2 6,7-Dimethyl-8-(1-D-ribityl)lumazine → 4-(1-D-Ribitylamino)-5-aminouracil + Riboflavin | cytosol | 2.5.1.9 | 1048266.3.2334_10.peg | -
Riboflavin Kinase | ATP + Riboflavin → ADP + FMN + proton | cytosol | 2.7.1.26 | 1048266.3.429_19_17.peg | -
FMN Adenylyltransferase | ATP + FMN + proton → Flavin adenine dinucleotide oxidized + Diphosphate | cytosol | 2.7.7.2 | 1048266.3.429_19_17.peg | -
FMN reductase | FMN + proton + Nicotinamide adenine dinucleotide - reduced → Reduced FMN + Nicotinamide adenine dinucleotide | cytosol | 1.5.1.29 | WP_001028096.1 or EUEG_RS18100 | -
diaminohydroxyphosphoribosylaminopryrimidine deaminase (25drapp) | 2,5-Diamino-6-(ribosylamino)-4-(3H)-pyrimidinone 5-phosphate + Water + proton → 5-Amino-6-(5-phosphoribosylamino)uracil + Ammonium | cytosol | 3.5.4.26 | 1048266.3.847_2_5.peg | -
5-amino-6-(5-phosphoribosylamino)uracil reductase | 5-Amino-6-(5-phosphoribosylamino)uracil + proton + Nicotinamide adenine dinucleotide phosphate - reduced → 5-Amino-6-(5-phosphoribitylamino)uracil + Nicotinamide adenine dinucleotide phosphate | cytosol | 1.1.1.193 | 1048266.3.847_2_5.peg | -
pyrimidine phosphatase | 5-Amino-6-(5-phosphoribitylamino)uracil + Water → 4-(1-D-Ribitylamino)-5-aminouracil + hydrogenphosphate | cytosol | 3.1.3.- | WP_001299673.1 | -
Ferroxidase | 4 Fe2+ + 4 proton + O2 → 4 Fe3+ + 2 Water | cytosol | 1.16.3.1 | EUEG_RS18735 | -
GTP cyclohydrolase II | GTP + 3 Water → 2,5-Diamino-6-hydroxy-4-(5-phosphoribosylamino)-pyrimidine + Formate + 2 proton + Diphosphate | cytosol | 3.5.4.25 | 1048266.3.1947.peg | -
diaminohydroxyphosphoribosylaminopyrimidine deaminase | 2,5-Diamino-6-hydroxy-4-(5-phosphoribosylamino)-pyrimidine + Water + proton → 5-Amino-6-(5-phosphoribosylamino)uracil + Ammonium | cytosol | 3.5.4.26 | (EUEG_RS20845 and EUEG_RS20845) or (EUEG_RS07220 or WP_001295158.1) | -
GTP diphosphokinase | ATP + GTP → AMP + Guanosine 3-diphosphate 5-triphosphate + proton | cytosol | 2.7.6.5 | EUEG_RS07735 or EUEG_RS02965 or WP_000226815.1 | -
5-Nucleotidase (dTMP) | Water + NMN → hydrogenphosphate + N-Ribosylnicotinamide | cytosol | 3.1.3.35, 3.1.3.5, 3.1.3.89 | EUEG_RS20505 or EUEG_RS00890 | -

Subsystem: Vitamin B2 metabolism